AGORA2 Pseudomonas aeruginosa NCMG1179: genome-scale metabolic model of Pseudomonas aeruginosa NCMG1179 (version 2.01)
AGORA2 reconstructs the metabolism of human-associated microbes: drafts from KBase/ModelSEED refined with the DEMETER pipeline (Heinken et al. 2023, PMID 36658342).

The model has 2251 reactions, 2103 metabolites and 1616 genes. Metabolites by compartment: cytoplasm 1751, extracellular 176, periplasm 176.
Reactions are grouped by the subsystem they have in other AGORA2 strains.

Subsystems (reactions, genes):
- Transport, periplasmatic: 366, 0
- Glycerophospholipid metabolism: 194, 77
- Exchange/demand reaction: 191, 118
- Fatty acid synthesis: 144, 63
- Nucleotide interconversion: 75, 59
- Valine, leucine, and isoleucine metabolism: 55, 103
- Xenobiotics metabolism: 53, 64
- Arginine and proline metabolism: 50, 90
- Cell wall biosynthesis: 38, 41
- Fatty acid oxidation: 33, 53
- Vitamin B12 metabolism: 33, 31
- Methionine and cysteine metabolism: 31, 51
- Folate metabolism: 30, 39
- Lipopolysaccharide biosynthesis: 30, 28
- Flavonoid, isoflavonoid, and polyphenol metabolism: 30, 33
- Respiration: 30, 33
- Glycolysis/gluconeogenesis: 29, 69
- Pyruvate metabolism: 28, 69
- Lysine metabolism: 25, 31
- Glycine, serine, alanine, and threonine metabolism: 25, 63
- Citric acid cycle: 24, 32
- Tyrosine metabolism: 23, 55
- Pentose phosphate pathway: 23, 29
- Ubiquinone and other terpenoid-quinone biosynthesis: 22, 13
- NAD metabolism: 22, 32
- Histidine metabolism: 21, 51
- Miscellaneous: 20, 54
- Biotin metabolism: 20, 13
- Tryptophan metabolism: 20, 59
- Peptide metabolism: 20, 9
- Fructose and mannose metabolism: 20, 37
- Phenylalanine metabolism: 19, 32
- Glyoxylate and dicarboxylate metabolism: 19, 52
- Pyrimidine catabolism: 18, 18
- Propanoate metabolism: 17, 41
- Purine catabolism: 17, 33
- Terpenoid backbone biosynthesis: 17, 14
- Vitamin B6 metabolism: 16, 22
- Vitamin B2 metabolism: 15, 23
- Sulfur metabolism: 15, 38
- Benzoate degradation: 14, 24
- Butanoate metabolism: 14, 27
- Glutamate metabolism: 14, 17
- Aminosugar metabolism: 14, 16
- Thiamine metabolism: 14, 17
- Nitrogen metabolism: 14, 10
- Pentose and glucuronate interconversions: 13, 20
- CoA synthesis: 13, 13
- Glutathione metabolism: 12, 27
- Purine synthesis: 12, 15
- Starch and sucrose metabolism: 12, 12
- Beta-alanine metabolism: 11, 40
- Alanine and aspartate metabolism: 11, 27
- Aminobenzoate degradation: 9, 17
- Urea cycle: 9, 18
- Reactions with no subsystem: 9, 7
- Pyrimidine synthesis: 9, 22
- Heme synthesis: 9, 12
- Drug metabolism: 8, 3
- Inositol phosphate metabolism: 8, 14
- Vitamin A metabolism: 7, 15
- Sphingolipid metabolism: 6, 3
- Others: 6, 12
- Steroid metabolism: 5, 17
- Nucleotide salvage pathway: 5, 9
- N-glycan degradation: 5, 4
- O-glycan degradation: 5, 2
- Selenoamino acid metabolism: 5, 10
- Unassigned: 5, 10
- Nucleotide sugar metabolism: 4, 7
- Transport, extracellular: 4, 2
- Atrazine degradation: 4, 6
- Phenylpropanoid biosynthesis: 4, 2
- Tetrahydrobiopterin metabolism: 4, 6
- Cholesterol metabolism: 4, 4
- Methane metabolism: 4, 5
- Ascorbate and aldarate metabolism: 3, 6
- Galactose metabolism: 3, 6
- Squalene and cholesterol synthesis: 3, 5
- Bile acid metabolism: 3, 11
- Fatty acid biosynthesis: 3, 11
- Taurine and hypotaurine metabolism: 3, 4
- Porphyrin and chlorophyll metabolism: 3, 2
- ROS detoxification: 3, 15
- Biosynthesis of 12-, 14- and 16-membered macrolides: 2, 1
- Zeatin biosynthesis: 2, 2
- Fluorobenzoate degradation: 2, 2
- Toluene degradation: 2, 12
- Carbon fixation pathways in prokaryotes: 2, 25
- Diterpenoid biosynthesis: 2, 1
- tRNA Charging: 2, 3
- Geraniol degradation: 2, 14
- Histone phosphorylation: 2, 4
- Limonene and pinene degradation: 2, 3
- Primary amine metabolism: 2, 5
- Bile acid synthesis: 2, 11
- Plant polysaccharide degradation: 1, 1
- Phosphonate and phosphinate metabolism: 1, 1
- C5-branched dibasic acid metabolism: 1, 2
- Caffeine metabolism: 1, 1
- Chondroitin sulfate degradation: 1, 1
- Vitamin C metabolism: 1, 1
- Arachidonic acid metabolism: 1, 4
- Biosynthesis of siderophore group nonribosomal peptides: 1, 3
- Nicotine degradation: 1, 3
- Naphthalene degradation: 1, 1
- D-Arginine and D-ornithine metabolism: 1, 3
- Oxalate metabolism: 1, 1
- Cyanoamino acid metabolism: 1, 5
- Aminophosphonate metabolism: 1, 2
- CoA catabolism: 1, 2
- Oxidative phosphorylation: 1, 2
- Lipoate metabolism: 1, 1
- Carbon fixation in photosynthetic organisms: 1, 2
- Transport: 1, 0